AGORA2 Blautia torques ERR1022291: Pyrimidine catabolism
Organism: Blautia torques ERR1022291
15 reactions and 13 genes.

1. Cytosine Deaminase (CSND), EC 3.5.4.1
   cytosine + Water + proton → Ammonium + uracil  (cytosol)
   Genes: ERR1022291.contigs.RAST.CDS.2963

2. Pyrimidine-Nucleoside Phosphorylase (Uracil) (PYNP2r), EC 2.4.2.2, 2.4.2.3
   hydrogenphosphate + Uridine ⇌ alpha-D-Ribose 1-phosphate + uracil  (cytosol)
   Genes: ERR1022291.contigs.RAST.CDS.1366 or ERR1022291.contigs.RAST.CDS.1949

3. DCMP Deaminase (DCMPDA), EC 3.5.4.12
   dCMP + Water + proton ⇌ dUMP + Ammonium  (cytosol)
   Genes: ERR1022291.contigs.RAST.CDS.259

4. 5-Nucleotidase (dUMP) (NTD1), EC 3.1.3.5, 3.1.3.89
   dUMP + Water → Deoxyuridine + hydrogenphosphate  (cytosol)
   Genes: ERR1022291.contigs.RAST.CDS.397 or ERR1022291.contigs.RAST.CDS.2806 or ERR1022291.contigs.RAST.CDS.1647 or ERR1022291.contigs.RAST.CDS.808

5. Dihydropyrimidinase (5, 6-Dihydrouracil) (DHPM1), EC 3.5.2.2
   5,6-dihydrouracil + Water → N-carbamoyl-beta-alaninate + proton  (cytosol)
   Genes: ERR1022291.contigs.RAST.CDS.3062

6. Dihydropyrimidinase (Dihydrothymine) (DHPM2), EC 3.5.2.2
   5,6-dihydrothymine + Water → 3-Ureidoisobutyrate + proton  (cytosol)
   Genes: ERR1022291.contigs.RAST.CDS.3062

7. DUTP Diphosphatase (DUTPDP), EC 3.6.1.-, 3.6.1.23, 3.6.1.9
   dUTP + Water → dUMP + proton + Diphosphate  (cytosol)
   Genes: ERR1022291.contigs.RAST.CDS.445 or ERR1022291.contigs.RAST.CDS.554

8. 5-Methylcytosine aminohydrolase (MCSNAH1r), EC 3.5.4.1
   5-Methylcytosine + Water + proton → Ammonium + Thymine  (cytosol)
   Genes: ERR1022291.contigs.RAST.CDS.2963

9. 5-Nucleotidase (dCMP) (NTD3), EC 3.1.3.5, 3.1.3.89
   dCMP + Water → Deoxycytidine + hydrogenphosphate  (cytosol)
   Genes: ERR1022291.contigs.RAST.CDS.1647 or ERR1022291.contigs.RAST.CDS.2806 or ERR1022291.contigs.RAST.CDS.808 or ERR1022291.contigs.RAST.CDS.397

10. Deoxycytidine Deaminase (DCYTD), EC 3.5.4.5
   Deoxycytidine + Water + proton → Deoxyuridine + Ammonium  (cytosol)
   Genes: ERR1022291.contigs.RAST.CDS.1365

11. 5-Nucleotidase (CMP) (NTD4), EC 3.1.3.5, 3.1.3.91
   CMP + Water → Cytidine + hydrogenphosphate  (cytosol)
   Genes: ERR1022291.contigs.RAST.CDS.1647 or ERR1022291.contigs.RAST.CDS.2806 or ERR1022291.contigs.RAST.CDS.808 or ERR1022291.contigs.RAST.CDS.397

12. Cytidine Deaminase (CYTD), EC 3.5.4.5
   Cytidine + Water + proton → Ammonium + Uridine  (cytosol)
   Genes: ERR1022291.contigs.RAST.CDS.1365

13. 5-Nucleotidase (dTMP) (NTD5), EC 3.1.3.35, 3.1.3.5, 3.1.3.89
   dTMP + Water → hydrogenphosphate + Thymidine  (cytosol)
   Genes: ERR1022291.contigs.RAST.CDS.808 or ERR1022291.contigs.RAST.CDS.2806 or ERR1022291.contigs.RAST.CDS.1647 or ERR1022291.contigs.RAST.CDS.397

14. P1,P4-Bis(5-nucleosyl)-tetraphosphate nucleotidohydrolase (UP4GH), EC 3.6.1.17
   Water + P1,P4-Bis(5-uridyl) tetraphosphate; UppppU ⇌ 2 proton + UMP + UTP  (cytosol)
   Genes: ERR1022291.contigs.RAST.CDS.116

15. 5-Nucleotidase (UMP) (NTD2), EC 3.1.3.5
   Water + UMP → hydrogenphosphate + Uridine  (cytosol)
   Genes: ERR1022291.contigs.RAST.CDS.397 or ERR1022291.contigs.RAST.CDS.1647 or ERR1022291.contigs.RAST.CDS.2806 or ERR1022291.contigs.RAST.CDS.808

Genes: ERR1022291.contigs.RAST.CDS.2963, ERR1022291.contigs.RAST.CDS.1365, ERR1022291.contigs.RAST.CDS.259, ERR1022291.contigs.RAST.CDS.3062, ERR1022291.contigs.RAST.CDS.445, ERR1022291.contigs.RAST.CDS.554, ERR1022291.contigs.RAST.CDS.397, ERR1022291.contigs.RAST.CDS.2806, ERR1022291.contigs.RAST.CDS.1647, ERR1022291.contigs.RAST.CDS.808, ERR1022291.contigs.RAST.CDS.1366, ERR1022291.contigs.RAST.CDS.1949, ERR1022291.contigs.RAST.CDS.116